682147.3 (emmamglass/bacterialvaginosis_interactions): Fructose and mannose metabolism
Organism: Gardnerella vaginalis AMD
5 reactions and 5 genes.
The model file names no subsystems; reactions are grouped by the subsystem or pathway that their identifiers have in BiGG, VMH, KEGG or MetaCyc, so a group may be only a fragment of its pathway.
The model names genes by KEGG entries, such as ful:C4N20_04100. These are probably homologs, not this organism's own genes.

1. Mannose-1-Phosphate Guanylyltransferase (rxn33633_c), EC 2.7.7.13
   D-Mannose1-phosphate + GTP -> GDP-mannose + PPi  (cytosol)
   Genes: ful:C4N20_04100

2. ATP:D-fructose 6-phosphotransferase (rxn32658_c), EC 2.7.1.1, 2.7.1.4
   ATP + D-Fructose <-> 6-O-phosphonato-beta-D-fructofuranose + ADP + H+  (cytosol)
   Genes: gva:HMPREF0424_0462

3. Protein-N(pai)-phosphohistidine:sugar N(pai)-phosphotransferase (rxn06224_c), EC 2.7.1.69
   D-Mannitol + Protein N-pros-phosphohistidine <-> 1-O-phosphonato-D-mannitol + Protein histidine  (cytosol)
   Genes: dat:HRM2_08670

4. D-Mannose 6-phosphate 1,6-phosphomutase (rxn32754_c), EC 5.4.2.8
   D-Mannose1-phosphate <-> D-mannose-6-phosphate  (cytosol)
   Genes: fsl:EJO69_03760

5. D-Fructose 1-phosphate D-glyceraldehyde-3-phosphate-lyase (rxn38459_c), EC 4.1.2.13
   D-fructose-1-phosphate <-> D-Glyceraldehyde + Glycerone-phosphate  (cytosol)
   Genes: gva:HMPREF0424_0114

Genes: ful:C4N20_04100, gva:HMPREF0424_0462, dat:HRM2_08670, fsl:EJO69_03760, gva:HMPREF0424_0114